# Biosynthesis of secondary metabolites - Hyphomonadaceae bacterium UKL13-1 (part 3 of 3)
KEGG pathway hbc01110
Organism: Hyphomonadaceae bacterium UKL13-1 (Prokaryotes > Bacteria > Alphaproteobacteria > unclassified Hyphomonadaceae)
Genes are placed on KEGG's reference pathway by orthology. The organism may not use every step.

[Further reactions]
sn-Glycerol 3-phosphate <=> 1-Acyl-sn-glycerol 3-phosphate. Acyl phosphate + sn-Glycerol 3-phosphate <=> 1-Acyl-sn-glycerol 3-phosphate + Orthophosphate (R12241, EC 2.3.1.275). Catalysed by acyl phosphate:glycerol-3-phosphate acyltransferase: AEM38_09640.
D-Ribulose 5-phosphate <=> D-Xylulose 5-phosphate (R01529, EC 5.1.3.1). Catalysed by ribulose-phosphate 3-epimerase: AEM38_13200.
3-Methoxy-4-hydroxy-5-polyprenylbenzoate <=> 2-Polyprenyl-6-methoxyphenol. 3-Methoxy-4-hydroxy-5-polyprenylbenzoate <=> 2-Polyprenyl-6-methoxyphenol + CO2 (R08772, EC 4.1.1.130). Catalysed by 4-hydroxy-3-methoxy-5-polyprenylbenzoate decarboxylase: AEM38_11145.
2-Polyprenyl-6-methoxyphenol <=> 2-Polyprenyl-6-methoxy-1,4-benzoquinone. 2-Polyprenyl-6-methoxyphenol + Oxygen <=> 2-Polyprenyl-6-methoxy-1,4-benzoquinone + H2O (R08773, EC 1.14.13.-). Catalysed by 2-octaprenyl-6-methoxyphenol hydroxylase: AEM38_10910.
2-Polyprenyl-6-methoxy-1,4-benzoquinone <=> 2-Polyprenyl-3-methyl-6-methoxy-1,4-benzoquinone. 2-Polyprenyl-6-methoxy-1,4-benzoquinone + S-Adenosyl-L-methionine <=> 2-Polyprenyl-3-methyl-6-methoxy-1,4-benzoquinone + S-Adenosyl-L-homocysteine (R08774). Catalysed by demethylmenaquinone methyltransferase / 2-methoxy-6-polyprenyl-1,4-benzoquinol methylase: AEM38_10705.
2-Polyprenyl-3-methyl-6-methoxy-1,4-benzoquinone <=> 2-Polyprenyl-3-methyl-5-hydroxy-6-methoxy-1,4-benzoquinone. 2-Polyprenyl-3-methyl-6-methoxy-1,4-benzoquinone + Reduced acceptor + Oxygen <=> 2-Polyprenyl-3-methyl-5-hydroxy-6-methoxy-1,4-benzoquinone + Acceptor + H2O (R08775, EC 1.14.13.-). Catalysed by 3-demethoxyubiquinol 3-hydroxylase: AEM38_06015.
D-Fructose 1,6-bisphosphate <=> Glycerone phosphate + D-Glyceraldehyde 3-phosphate (R01068, EC 4.1.2.13). Catalysed by fructose-bisphosphate aldolase, class I: AEM38_13005.
D-Glyceraldehyde 3-phosphate <=> Glycerone phosphate (R01015, EC 5.3.1.1). Catalysed by triosephosphate isomerase (TIM): AEM38_07615.
D-Glyceraldehyde 3-phosphate <=> 3-Phospho-D-glyceroyl phosphate. D-Glyceraldehyde 3-phosphate + Orthophosphate + NAD+ <=> 3-Phospho-D-glyceroyl phosphate + NADH + H+ (R01061, EC 1.2.1.12). Catalysed by glyceraldehyde 3-phosphate dehydrogenase (phosphorylating): gapA (AEM38_13020).
D-Glyceraldehyde 3-phosphate + D-Fructose 6-phosphate <=> D-Erythrose 4-phosphate + D-Xylulose 5-phosphate. D-Fructose 6-phosphate + D-Glyceraldehyde 3-phosphate <=> D-Erythrose 4-phosphate + D-Xylulose 5-phosphate (R01067, EC 2.2.1.1). Catalysed by transketolase: AEM38_13485.
D-Glyceraldehyde 3-phosphate + Sedoheptulose 7-phosphate <=> D-Xylulose 5-phosphate + D-Ribose 5-phosphate. Sedoheptulose 7-phosphate + D-Glyceraldehyde 3-phosphate <=> D-Ribose 5-phosphate + D-Xylulose 5-phosphate (R01641, EC 2.2.1.1). Catalysed by transketolase: AEM38_13485.
D-Ribose 5-phosphate <=> 5-Phospho-alpha-D-ribose 1-diphosphate. ATP + D-Ribose 5-phosphate <=> AMP + 5-Phospho-alpha-D-ribose 1-diphosphate (R01049, EC 2.7.6.1). Catalysed by ribose-phosphate pyrophosphokinase: AEM38_09530.
D-Ribose 5-phosphate <=> D-Ribulose 5-phosphate (R01056, EC 5.3.1.6). Catalysed by ribose 5-phosphate isomerase A: AEM38_05770; ribose 5-phosphate isomerase B: AEM38_02825.
D-Glyceraldehyde 3-phosphate + Sedoheptulose 7-phosphate <=> D-Erythrose 4-phosphate + D-Fructose 6-phosphate. Sedoheptulose 7-phosphate + D-Glyceraldehyde 3-phosphate <=> D-Erythrose 4-phosphate + D-Fructose 6-phosphate (R08575, EC 2.2.1.2). Catalysed by transaldolase: AEM38_13175.
D-Fructose 6-phosphate <=> D-Fructose 1,6-bisphosphate. D-Fructose 1,6-bisphosphate + H2O <=> D-Fructose 6-phosphate + Orthophosphate (R00762, EC 3.1.3.11). Catalysed by fructose-1,6-bisphosphatase II / sedoheptulose-1,7-bisphosphatase: glpX (AEM38_07450).
2-Oxoadipate <=> Glutaryl-CoA. 2-Oxoadipate + CoA + NAD+ <=> Glutaryl-CoA + CO2 + NADH + H+ (R01933, EC 1.2.1.-). Catalysed by dihydrolipoyl dehydrogenase: AEM38_07975, AEM38_12815; 2-oxoglutarate dehydrogenase E2 component (dihydrolipoamide succinyltransferase): AEM38_12825.
Indole <=> L-Tryptophan. L-Serine + Indole <=> L-Tryptophan + H2O (R00674, EC 4.2.1.20). Catalysed by tryptophan synthase alpha chain: trpA; tryptophan synthase beta chain: AEM38_00125.
Agmatine <=> N-Carbamoylputrescine. Agmatine + H2O <=> N-Carbamoylputrescine + Ammonia (R01416, EC 3.5.3.12). Catalysed by agmatine deiminase: AEM38_00435, AEM38_01030.
Propanoyl-CoA <=> (S)-Methylmalonyl-CoA. ATP + Propanoyl-CoA + HCO3- <=> ADP + Orthophosphate + (S)-Methylmalonyl-CoA (R01859, EC 6.4.1.3). Catalysed by propionyl-CoA carboxylase alpha subunit: AEM38_08415; propionyl-CoA carboxylase beta subunit: AEM38_06200.
Isocitrate <=> Oxalosuccinate. Isocitrate + NADP+ <=> Oxalosuccinate + NADPH + H+ (R01899, EC 1.1.1.42). Catalysed by isocitrate dehydrogenase: AEM38_09550.
Oxalosuccinate <=> 2-Oxoglutarate. Oxalosuccinate <=> 2-Oxoglutarate + CO2 (R00268, EC 1.1.1.42). Catalysed by isocitrate dehydrogenase: AEM38_09550.
(S)-Malate <=> Fumarate. (S)-Malate <=> Fumarate + H2O (R01082, EC 4.2.1.2). Catalysed by fumarate hydratase, class II: fumC (AEM38_04520).
D-Glucose 1-phosphate <=> alpha-D-Glucose 6-phosphate (R00959, EC 5.4.2.2). Catalysed by phosphomannomutase / phosphoglucomutase: AEM38_13160.
alpha-D-Glucose 6-phosphate <=> beta-D-Glucose 6-phosphate (R02739, EC 5.3.1.9). Catalysed by glucose-6-phosphate isomerase: AEM38_01485.
alpha-D-Glucose 6-phosphate <=> beta-D-Fructose 6-phosphate (R02740, EC 5.3.1.9). Catalysed by glucose-6-phosphate isomerase: AEM38_01485.
alpha-D-Glucose 6-phosphate <=> D-Fructose 6-phosphate (R13199, EC 5.3.1.9). Catalysed by glucose-6-phosphate isomerase: AEM38_01485.
D-Glucose 1-phosphate <=> D-Glucose 6-phosphate (R08639, EC 5.4.2.2). Catalysed by phosphomannomutase / phosphoglucomutase: AEM38_13160.
D-Glucono-1,5-lactone <=> D-Gluconic acid. D-Glucono-1,5-lactone + H2O <=> D-Gluconic acid (R01519, EC 3.1.1.17). Catalysed by gluconolactonase: AEM38_11290.
D-Gluconic acid <=> 6-Phospho-D-gluconate. ATP + D-Gluconic acid <=> ADP + 6-Phospho-D-gluconate (R01737, EC 2.7.1.12). Catalysed by gluconokinase: AEM38_15675.
D-Glucose 6-phosphate <=> D-Fructose 6-phosphate (R00771, EC 5.3.1.9). Catalysed by glucose-6-phosphate isomerase: AEM38_01485.
1D-myo-Inositol 3-phosphate <=> myo-Inositol. 1D-myo-Inositol 3-phosphate + H2O <=> myo-Inositol + Orthophosphate (R01187, EC 3.1.3.25). Catalysed by myo-inositol-1(or 4)-monophosphatase: AEM38_03830, AEM38_04920.
myo-Inositol <=> 2,4,6/3,5-Pentahydroxycyclohexanone. myo-Inositol + NAD+ <=> 2,4,6/3,5-Pentahydroxycyclohexanone + NADH + H+ (R01183, EC 1.1.1.18). Catalysed by myo-inositol 2-dehydrogenase / D-chiro-inositol 1-dehydrogenase: AEM38_15785.
Starch <=> Maltose + Dextrin. Starch <=> Dextrin + Maltose (R02112, EC 3.2.1.133). Catalysed by cyclomaltodextrinase / maltogenic alpha-amylase / neopullulanase: AEM38_10750.
Maltodextrin <=> Maltose. Maltodextrin + H2O <=> Maltose (R11262, EC 3.2.1.133). Catalysed by cyclomaltodextrinase / maltogenic alpha-amylase / neopullulanase: AEM38_10750.
1-Hydroxy-1,2-dihydrolycopene <=> 3,4-Dihydroanhydrorhodovibrin. 1-Hydroxy-1,2-dihydrolycopene + S-Adenosyl-L-methionine <=> 3,4-Dihydroanhydrorhodovibrin + S-Adenosyl-L-homocysteine (R07527, EC 2.1.1.210). Catalysed by demethylspheroidene O-methyltransferase: AEM38_14595.
3,4-Dihydroanhydrorhodovibrin <=> 3',4'-Dihydrorhodovibrin. 3,4-Dihydroanhydrorhodovibrin + H2O <=> 3',4'-Dihydrorhodovibrin (R07528, EC 4.2.1.131). Catalysed by carotenoid 1,2-hydratase: AEM38_14605.
3',4'-Dihydrorhodovibrin <=> 3,4,3',4'-Tetrahydrospirilloxanthin. 3',4'-Dihydrorhodovibrin + S-Adenosyl-L-methionine <=> 3,4,3',4'-Tetrahydrospirilloxanthin + S-Adenosyl-L-homocysteine (R07529, EC 2.1.1.210). Catalysed by demethylspheroidene O-methyltransferase: AEM38_14595.
L-Homoserine <=> O-Succinyl-L-homoserine. Succinyl-CoA + L-Homoserine <=> CoA + O-Succinyl-L-homoserine (R01777, EC 2.3.1.46). Catalysed by homoserine O-acetyltransferase/O-succinyltransferase: metX (AEM38_10810).
Succinate <=> Succinyl-CoA. ATP + Succinate + CoA <=> ADP + Orthophosphate + Succinyl-CoA (R00405, EC 6.2.1.5). Catalysed by succinyl-CoA synthetase alpha subunit: AEM38_12835; succinyl-CoA synthetase beta subunit: sucC (AEM38_12900).
Succinate <=> Fumarate. Quinone + Succinate <=> Hydroquinone + Fumarate (R02164, EC 1.3.5.1). Catalysed by succinate dehydrogenase flavoprotein subunit: AEM38_13455; succinate dehydrogenase iron-sulfur subunit: AEM38_11950; succinate dehydrogenase cytochrome b subunit: AEM38_13445; succinate dehydrogenase membrane anchor subunit: AEM38_13450.
L-Threonine <=> Glycine. L-Threonine <=> Glycine + Acetaldehyde (R00751, EC 4.1.2.48). Catalysed by threonine aldolase: AEM38_08675.
L-Threonine <=> 2-Oxobutanoate. L-Threonine <=> 2-Oxobutanoate + Ammonia (R00996, EC 4.3.1.19). Catalysed by threonine dehydratase: AEM38_00360, AEM38_06090.
Chlorobactene <=> Hydroxychlorobactene. Chlorobactene + H2O <=> Hydroxychlorobactene (R07543, EC 4.2.1.131). Catalysed by carotenoid 1,2-hydratase: AEM38_14605.
beta-Citronellol <=> (R)-(+)-Citronellal. beta-Citronellol + NAD+ <=> (R)-(+)-Citronellal + NADH + H+ (R10125, EC 1.1.1.-). Catalysed by citronellol/citronellal dehydrogenase: AEM38_05355.
Penicillin <=> 6-Aminopenicillanate. Penicillin + H2O <=> Carboxylate + 6-Aminopenicillanate (R02170, EC 3.5.1.11). Catalysed by penicillin G amidase: AEM38_12685.
Fe-coproporphyrin III <=> Coproporphyrin III. Fe-coproporphyrin III + 2 H+ <=> Coproporphyrin III + Fe2+ (R11329, EC 4.99.1.9). Catalysed by protoporphyrin/coproporphyrin ferrochelatase: AEM38_15135.
Aminofructose 6-phosphate <=> Iminoerythrose 4-phosphate. Aminofructose 6-phosphate + D-Ribose 5-phosphate <=> Iminoerythrose 4-phosphate + Sedoheptulose 7-phosphate (R06590, EC 2.2.1.1). Catalysed by transketolase: AEM38_13485.
AMP <=> ADP. ATP + AMP <=> 2 ADP (R00127, EC 2.7.4.3). Catalysed by adenylate kinase: AEM38_05160.
IMP <=> 1-(5'-Phosphoribosyl)-5-formamido-4-imidazolecarboxamide. IMP + H2O <=> 1-(5'-Phosphoribosyl)-5-formamido-4-imidazolecarboxamide (R01127, EC 3.5.4.10). Catalysed by phosphoribosylaminoimidazolecarboxamide formyltransferase / IMP cyclohydrolase: purH (AEM38_13520).
IMP <=> Xanthosine 5'-phosphate. IMP + NAD+ + H2O <=> Xanthosine 5'-phosphate + NADH + H+ (R01130, EC 1.1.1.205). Catalysed by IMP dehydrogenase: AEM38_07735.
Xanthosine 5'-phosphate <=> Xanthine. Xanthosine 5'-phosphate + Diphosphate <=> Xanthine + 5-Phospho-alpha-D-ribose 1-diphosphate (R02142, EC 2.4.2.8). Catalysed by hypoxanthine phosphoribosyltransferase: AEM38_12455.
Xanthosine 5'-phosphate <=> Xanthosine. Xanthosine 5'-phosphate + H2O <=> Xanthosine + Orthophosphate (R02719, EC 3.1.3.5). Catalysed by 5'/3'-nucleotidase: AEM38_02210.
L-Asparagine <=> L-Aspartate. L-Asparagine + H2O <=> L-Aspartate + Ammonia (R00485, EC 3.5.1.1). Catalysed by L-asparaginase / beta-aspartyl-peptidase: AEM38_03585, AEM38_12085.
L-Asparagine <=> L-Aspartate. ATP + L-Aspartate + L-Glutamine + H2O <=> AMP + Diphosphate + L-Asparagine + L-Glutamate (R00578, EC 6.3.5.4). Catalysed by asparagine synthase (glutamine-hydrolysing): AEM38_13085, AEM38_13095, AEM38_13865, AEM38_13965.
N-Acetylornithine <=> L-Ornithine. N-Acetylornithine + H2O <=> Acetate + L-Ornithine (R00669, EC 3.5.1.16). Catalysed by acetylornithine deacetylase: AEM38_14795.
Ethanol <=> Acetaldehyde. Ethanol + NAD+ <=> Acetaldehyde + NADH + H+ (R00754, EC 1.1.1.1). Catalysed by alcohol dehydrogenase, propanol-preferring: AEM38_13685.
5-Phosphoribosylamine <=> 5-Phospho-alpha-D-ribose 1-diphosphate. 5-Phosphoribosylamine + Diphosphate + L-Glutamate <=> L-Glutamine + 5-Phospho-alpha-D-ribose 1-diphosphate + H2O (R01072, EC 2.4.2.14). Catalysed by amidophosphoribosyltransferase: AEM38_07940.
L-Leucine <=> 4-Methyl-2-oxopentanoate. L-Leucine + H2O + NAD+ <=> 4-Methyl-2-oxopentanoate + Ammonia + NADH + H+ (R01088, EC 1.4.1.9). Catalysed by leucine dehydrogenase: AEM38_00175.
L-Leucine <=> 4-Methyl-2-oxopentanoate. L-Leucine + 2-Oxoglutarate <=> 4-Methyl-2-oxopentanoate + L-Glutamate (R01090, EC 2.6.1.42). Catalysed by branched-chain amino acid aminotransferase: AEM38_09475.
Butanoyl-CoA <=> Crotonoyl-CoA. Butanoyl-CoA + FAD <=> FADH2 + Crotonoyl-CoA (R01175, EC 1.3.8.7). Catalysed by acyl-CoA dehydrogenase: AEM38_06460, AEM38_09040, AEM38_11000, AEM38_11215.
Apo-[acyl-carrier protein] <=> Acyl-carrier protein. CoA + Apo-[acyl-carrier protein] <=> Adenosine 3',5'-bisphosphate + Acyl-carrier protein (R01625, EC 2.7.8.7). Catalysed by holo-[acyl-carrier protein] synthase: AEM38_07525.
(S)-3-Hydroxybutanoyl-CoA <=> Acetoacetyl-CoA. (S)-3-Hydroxybutanoyl-CoA + NAD+ <=> Acetoacetyl-CoA + NADH + H+ (R01975, EC 1.1.1.35). Catalysed by 3-hydroxyacyl-CoA dehydrogenase / enoyl-CoA hydratase / 3-hydroxybutyryl-CoA epimerase: AEM38_04070.
N-Acetylornithine <=> N-Acetyl-L-glutamate 5-semialdehyde. N-Acetylornithine + 2-Oxoglutarate <=> N-Acetyl-L-glutamate 5-semialdehyde + L-Glutamate (R02283, EC 2.6.1.11). Catalysed by acetylornithine/N-succinyldiaminopimelate aminotransferase: AEM38_02730.
Bilirubin beta-diglucuronide <=> D-Urobilinogen. Bilirubin beta-diglucuronide + 2 H2O + 3 Reduced acceptor <=> D-Urobilinogen + 2 D-Glucuronate + 3 Acceptor (R04979, EC 3.2.1.31). Catalysed by beta-glucuronidase: AEM38_02425.
Prunasin <=> Mandelonitrile. Prunasin + H2O <=> Mandelonitrile + D-Glucose (R02558, EC 3.2.1.21). Catalysed by beta-glucosidase: AEM38_03485, AEM38_11885, AEM38_15775; beta-glucosidase: AEM38_01340.
Long-chain alcohol <=> Wax ester. Long-chain acyl-CoA + Long-chain alcohol <=> CoA + Wax ester (R13459, EC 2.3.1.75). Catalysed by wax synthase / diacylglycerol O-acyltransferase: AEM38_11205.
(R,R)-Butane-2,3-diol <=> (R)-Acetoin. (R,R)-Butane-2,3-diol + NAD+ <=> (R)-Acetoin + NADH + H+ (R02946, EC 1.1.1.4). Catalysed by meso-butanediol dehydrogenase / (S,S)-butanediol dehydrogenase / diacetyl reductase: AEM38_00730.
Prunasin <=> Amygdalin. Prunasin + D-Glucose <=> Amygdalin + H2O (R02985, EC 3.2.1.21). Catalysed by beta-glucosidase: AEM38_03485, AEM38_11885, AEM38_15775; beta-glucosidase: AEM38_01340.
(S)-3-Hydroxybutanoyl-CoA <=> Crotonoyl-CoA. (S)-3-Hydroxybutanoyl-CoA <=> Crotonoyl-CoA + H2O (R03026, EC 4.2.1.17). Catalysed by enoyl-CoA hydratase: AEM38_10715; 3-hydroxyacyl-CoA dehydrogenase / enoyl-CoA hydratase / 3-hydroxybutyryl-CoA epimerase: AEM38_04070.
(S)-2-Methylbutanoyl-CoA <=> 2-Methylbut-2-enoyl-CoA. (S)-2-Methylbutanoyl-CoA + Acceptor <=> 2-Methylbut-2-enoyl-CoA + Reduced acceptor (R03172, EC 1.3.8.7). Catalysed by acyl-CoA dehydrogenase: AEM38_06460, AEM38_09040, AEM38_11000, AEM38_11215.
(S,S)-Butane-2,3-diol <=> (S)-Acetoin. (S,S)-Butane-2,3-diol + NAD+ <=> (S)-Acetoin + NADH + H+ (R03707, EC 1.1.1.76). Catalysed by meso-butanediol dehydrogenase / (S,S)-butanediol dehydrogenase / diacetyl reductase: AEM38_00730.
5-Phosphoribosylamine <=> 5'-Phosphoribosylglycinamide. ATP + 5-Phosphoribosylamine + Glycine <=> ADP + Orthophosphate + 5'-Phosphoribosylglycinamide (R04144, EC 6.3.4.13). Catalysed by phosphoribosylamine---glycine ligase: AEM38_05265.
5'-Phosphoribosylglycinamide <=> 5'-Phosphoribosyl-N-formylglycinamide. 10-Formyltetrahydrofolate + 5'-Phosphoribosylglycinamide <=> Tetrahydrofolate + 5'-Phosphoribosyl-N-formylglycinamide (R04325, EC 2.1.2.2). Catalysed by phosphoribosylglycinamide formyltransferase 1: AEM38_06780.
5'-Phosphoribosyl-N-formylglycinamide <=> 2-(Formamido)-N1-(5'-phosphoribosyl)acetamidine. ATP + 5'-Phosphoribosyl-N-formylglycinamide + L-Glutamine + H2O <=> ADP + Orthophosphate + 2-(Formamido)-N1-(5'-phosphoribosyl)acetamidine + L-Glutamate (R04463, EC 6.3.5.3). Catalysed by phosphoribosylformylglycinamidine synthase subunit PurS: AEM38_12145; phosphoribosylformylglycinamidine synthase subunit PurQ / glutaminase: AEM38_01450; phosphoribosylformylglycinamidine synthase subunit PurL: AEM38_14960.
2-(Formamido)-N1-(5'-phosphoribosyl)acetamidine <=> Aminoimidazole ribotide. ATP + 2-(Formamido)-N1-(5'-phosphoribosyl)acetamidine <=> ADP + Orthophosphate + Aminoimidazole ribotide (R04208, EC 6.3.3.1). Catalysed by phosphoribosylformylglycinamidine cyclo-ligase: AEM38_06785.
Aminoimidazole ribotide <=> 5-Carboxyamino-1-(5-phospho-D-ribosyl)imidazole. ATP + Aminoimidazole ribotide + HCO3- <=> ADP + Orthophosphate + 5-Carboxyamino-1-(5-phospho-D-ribosyl)imidazole (R07404, EC 6.3.4.18). Catalysed by 5-(carboxyamino)imidazole ribonucleotide synthase: AEM38_15895.
5-Carboxyamino-1-(5-phospho-D-ribosyl)imidazole <=> 1-(5-Phospho-D-ribosyl)-5-amino-4-imidazolecarboxylate (R07405, EC 5.4.99.18). Catalysed by 5-(carboxyamino)imidazole ribonucleotide mutase: purE (AEM38_15890).
1-(5-Phospho-D-ribosyl)-5-amino-4-imidazolecarboxylate <=> 1-(5'-Phosphoribosyl)-5-amino-4-(N-succinocarboxamide)-imidazole. ATP + 1-(5-Phospho-D-ribosyl)-5-amino-4-imidazolecarboxylate + L-Aspartate <=> ADP + Orthophosphate + 1-(5'-Phosphoribosyl)-5-amino-4-(N-succinocarboxamide)-imidazole (R04591, EC 6.3.2.6). Catalysed by phosphoribosylaminoimidazole-succinocarboxamide synthase: AEM38_12140.
1-(5'-Phosphoribosyl)-5-amino-4-(N-succinocarboxamide)-imidazole <=> 1-(5'-Phosphoribosyl)-5-amino-4-imidazolecarboxamide. 1-(5'-Phosphoribosyl)-5-amino-4-(N-succinocarboxamide)-imidazole <=> Fumarate + 1-(5'-Phosphoribosyl)-5-amino-4-imidazolecarboxamide (R04559, EC 4.3.2.2). Catalysed by adenylosuccinate lyase: AEM38_04540.
1-(5'-Phosphoribosyl)-5-amino-4-imidazolecarboxamide <=> 1-(5'-Phosphoribosyl)-5-formamido-4-imidazolecarboxamide. 10-Formyltetrahydrofolate + 1-(5'-Phosphoribosyl)-5-amino-4-imidazolecarboxamide <=> Tetrahydrofolate + 1-(5'-Phosphoribosyl)-5-formamido-4-imidazolecarboxamide (R04560, EC 2.1.2.3). Catalysed by phosphoribosylaminoimidazolecarboxamide formyltransferase / IMP cyclohydrolase: purH.
(2S,3S)-3-Hydroxy-2-methylbutanoyl-CoA <=> 2-Methylacetoacetyl-CoA. (2S,3S)-3-Hydroxy-2-methylbutanoyl-CoA + NAD+ <=> 2-Methylacetoacetyl-CoA + NADH + H+ (R04203, EC 1.1.1.35). Catalysed by 3-hydroxyacyl-CoA dehydrogenase / enoyl-CoA hydratase / 3-hydroxybutyryl-CoA epimerase: AEM38_04070.
(2S,3S)-3-Hydroxy-2-methylbutanoyl-CoA <=> 2-Methylbut-2-enoyl-CoA. (2S,3S)-3-Hydroxy-2-methylbutanoyl-CoA <=> 2-Methylbut-2-enoyl-CoA + H2O (R04204, EC 4.2.1.17). Catalysed by enoyl-CoA hydratase: AEM38_10715; 3-hydroxyacyl-CoA dehydrogenase / enoyl-CoA hydratase / 3-hydroxybutyryl-CoA epimerase: AEM38_04070.
2-Octaprenyl-6-methoxy-1,4-benzoquinone <=> 2-Octaprenyl-3-methyl-6-methoxy-1,4-benzoquinone. 2-Octaprenyl-6-methoxy-1,4-benzoquinone + S-Adenosyl-L-methionine <=> 2-Octaprenyl-3-methyl-6-methoxy-1,4-benzoquinone + S-Adenosyl-L-homocysteine (R04990). Catalysed by demethylmenaquinone methyltransferase / 2-methoxy-6-polyprenyl-1,4-benzoquinol methylase: AEM38_10705.
2-Octaprenyl-3-methyl-5-hydroxy-6-methoxy-1,4-benzoquinone <=> Ubiquinone-8. 2-Octaprenyl-3-methyl-5-hydroxy-6-methoxy-1,4-benzoquinone + S-Adenosyl-L-methionine <=> Ubiquinone-8 + S-Adenosyl-L-homocysteine (R05614, EC 2.1.1.64). Catalysed by 2-polyprenyl-6-hydroxyphenyl methylase / 3-demethylubiquinone-9 3-methyltransferase: AEM38_04170.
Chlorophyllide <=> Protochlorophyllide. Chlorophyllide + Oxidized ferredoxin + 2 ADP + 2 Orthophosphate <=> Protochlorophyllide + Reduced ferredoxin + 2 ATP + 2 H2O (R06282, EC 1.3.7.7). Catalysed by light-independent protochlorophyllide reductase subunit L: chlL (AEM38_14685); light-independent protochlorophyllide reductase subunit N: AEM38_14700; light-independent protochlorophyllide reductase subunit B: AEM38_14695.
Chlorophyllide <=> Chlorophyll a. Chlorophyllide + Phytyl diphosphate <=> Chlorophyll a + Diphosphate (R06284, EC 2.5.1.62). Catalysed by chlorophyll/bacteriochlorophyll a synthase: AEM38_14355.
Chlorophyllide b <=> Chlorophyll b. Chlorophyllide b + Phytyl diphosphate <=> Chlorophyll b + Diphosphate (R09067, EC 2.5.1.62). Catalysed by chlorophyll/bacteriochlorophyll a synthase: AEM38_14355.
Chlorophyllide <=> 3-Vinylbacteriochlorophyllide a. Chlorophyllide + 2 Reduced ferredoxin + ATP + H2O + 2 H+ <=> 3-Vinylbacteriochlorophyllide a + 2 Oxidized ferredoxin + ADP + Orthophosphate (R09053, EC 1.3.7.15). Catalysed by 3,8-divinyl chlorophyllide a/chlorophyllide a reductase subunit X: AEM38_14585; 3,8-divinyl chlorophyllide a/chlorophyllide a reductase subunit Y: AEM38_14580; 3,8-divinyl chlorophyllide a/chlorophyllide a reductase subunit Z: AEM38_14575.
3-Vinylbacteriochlorophyllide a <=> 3-Hydroxyethylbacteriochlorophyllide a. 3-Vinylbacteriochlorophyllide a + H2O <=> 3-Hydroxyethylbacteriochlorophyllide a (R09054, EC 4.2.1.165). Catalysed by 3-vinyl bacteriochlorophyllide hydratase: AEM38_14370.
3-Hydroxyethylbacteriochlorophyllide a <=> Bacteriochlorophyllide a. 3-Hydroxyethylbacteriochlorophyllide a + NAD+ <=> Bacteriochlorophyllide a + NADH + H+ (R09055, EC 1.1.1.396). Catalysed by bacteriochlorophyllide a dehydrogenase: AEM38_14590.
Bacteriochlorophyllide a <=> Geranylgeranyl bacteriochlorophyllide a. Geranylgeranyl diphosphate + Bacteriochlorophyllide a <=> Geranylgeranyl bacteriochlorophyllide a + Diphosphate (R11514, EC 2.5.1.133). Catalysed by chlorophyll/bacteriochlorophyll a synthase: AEM38_14355.
Chlorophyllide <=> 3-Hydroxyethylchlorophyllide a. Chlorophyllide + H2O <=> 3-Hydroxyethylchlorophyllide a (R09059, EC 4.2.1.165). Catalysed by 3-vinyl bacteriochlorophyllide hydratase: AEM38_14370.
3-Hydroxyethylchlorophyllide a <=> 3-Hydroxyethylbacteriochlorophyllide a. 3-Hydroxyethylchlorophyllide a + 2 Reduced ferredoxin + ATP + H2O + 2 H+ <=> 3-Hydroxyethylbacteriochlorophyllide a + 2 Oxidized ferredoxin + ADP + Orthophosphate (R09060, EC 1.3.7.15). Catalysed by 3,8-divinyl chlorophyllide a/chlorophyllide a reductase subunit X: AEM38_14585; 3,8-divinyl chlorophyllide a/chlorophyllide a reductase subunit Y: AEM38_14580; 3,8-divinyl chlorophyllide a/chlorophyllide a reductase subunit Z: AEM38_14575.
meso-2,3-Butanediol <=> (R)-Acetoin. meso-2,3-Butanediol + NAD+ <=> (R)-Acetoin + NADH + H+ (R10505, EC 1.1.1.-). Catalysed by meso-butanediol dehydrogenase / (S,S)-butanediol dehydrogenase / diacetyl reductase: AEM38_00730.
Bacteriochlorophyll a <=> Geranylgeranyl bacteriochlorophyllide a. Bacteriochlorophyll a + 3 NADP+ <=> Geranylgeranyl bacteriochlorophyllide a + 3 NADPH + 3 H+ (R11226, EC 1.3.1.111). Catalysed by geranylgeranyl diphosphate/geranylgeranyl-bacteriochlorophyllide a reductase: AEM38_14345.
UDP-glucose <=> D-Glucose 1-phosphate. UTP + D-Glucose 1-phosphate <=> Diphosphate + UDP-glucose (R00289, EC 2.7.7.9). Catalysed by UTP--glucose-1-phosphate uridylyltransferase: AEM38_13180.
D-Fructose <=> D-Fructose 6-phosphate. ATP + D-Fructose <=> ADP + D-Fructose 6-phosphate (R00760, EC 2.7.1.4). Catalysed by fructokinase: AEM38_01225.
Sucrose <=> D-Fructose. Sucrose + H2O <=> D-Fructose + D-Glucose (R00801, EC 3.2.1.20). Catalysed by alpha-glucosidase: AEM38_14045, AEM38_14440.
Prephytoene diphosphate <=> all-trans-Phytoene + Diphosphate (R07270, EC 2.5.1.32). Catalysed by 15-cis-phytoene synthase: AEM38_01965, AEM38_14615.
Enzyme N6-(dihydrolipoyl)lysine + NAD+ <=> Enzyme N6-(lipoyl)lysine + NADH + H+ (R07618, EC 1.8.1.4). Catalysed by dihydrolipoyl dehydrogenase: AEM38_07975, AEM38_12815.

[Other genes on the map]
AEM38_08770: pyruvate phosphate dikinase [K01006; EC 2.7.9.1]
AEM38_08060: phosphate acyltransferase [K03621; EC 2.3.1.274]
AEM38_00440: N-carbamoylputrescine amidase [K12251; EC 3.5.1.53]

[Modules complete in this genome]
Valine/isoleucine biosynthesis, pyruvate => valine / 2-oxobutanoate => isoleucine (M00019)
Cysteine biosynthesis, serine => cysteine (M00021)
Tryptophan biosynthesis, chorismate => tryptophan (M00023)
C10-C20 isoprenoid biosynthesis, bacteria (M00364)
Threonine biosynthesis, aspartate => homoserine => threonine (M00018)
C5 isoprenoid biosynthesis, non-mevalonate pathway (M00096)
Lycopene biosynthesis, geranylgeranyl-PP => lycopene (M00097)
Leucine biosynthesis, 2-oxoisovalerate => 2-oxoisocaproate (M00432)
dTDP-L-Rha biosynthesis, Glc-1P => dTDP-L-Rha (M00793)
Spirilloxanthin biosynthesis, bacteria, lycopene => spirilloxanthin (M01039)
